A KEGG organism pathway
Organism: Thermosynechococcus sp. TA-1 (Prokaryotes > Bacteria > Cyanobacteriota > Thermosynechococcus)
Projected from a reference pathway through KEGG orthologs, so not all of it need apply to this organism.
Only part of this genome's gene assignments is listed here.

## Reactions
- 3-Cyano-L-alanine => gamma-Glutamyl-beta-cyanoalanine. 3-Cyano-L-alanine + L-Glutamate <=> gamma-Glutamyl-beta-cyanoalanine + H2O (R03970, EC 2.3.2.2). Catalysed by gamma-glutamyltranspeptidase / glutathione hydrolase: ggt (JW907_08045).
- 3-Aminopropiononitrile => gamma-Glutamyl-beta-aminopropiononitrile. 3-Aminopropiononitrile + L-Glutamate <=> gamma-Glutamyl-beta-aminopropiononitrile + H2O (R03971, EC 2.3.2.2). Catalysed by gamma-glutamyltranspeptidase / glutathione hydrolase: ggt.
- Glycine <=> L-Serine. 5,10-Methylenetetrahydrofolate + Glycine + H2O <=> Tetrahydrofolate + L-Serine (R00945, EC 2.1.2.1). Catalysed by glycine hydroxymethyltransferase: JW907_08065.

Name of this pathway: Cyanoamino acid metabolism - Thermosynechococcus sp. TA-1
KEGG pathway they00460
Class: Metabolism > Metabolism of other amino acids
